One subsystem of AGORA2 Prevotella buccalis ATCC 35310, a genome-scale metabolic model of Prevotella buccalis ATCC 35310, version 2.01: 5 reactions and 7 genes.
Reactions are grouped by the subsystem they have in other AGORA2 strains.

1. 5-deoxyadenosine nuclosidase
   5-Deoxyadenosine + H2O -> 5-deoxyribose + Adenine  (cytoplasm)

2. arginine decarboxylase, EC 4.1.1.19
   L-arginine + H+ -> agmatinium(2+) + CO2  (cytoplasm)
   Genes: HMPREF0650_RS00905

3. Agmantine deiminase, EC 3.5.3.12
   agmatinium(2+) + H2O -> N-Carbamoylputrescine + Ammonium  (cytoplasm)
   Genes: HMPREF0650_RS01195

4. L-Erythro-4-Hydroxyglutamate:2-Oxoglutarate Aminotransferase, EC 2.6.1.1
   2-Oxoglutarate + erythro-4-hydroxy-L-glutamate(1-) -> 4-hydroxy-2-oxoglutarate(2-) + L-glutamate  (cytoplasm)
   Genes: HMPREF0650_RS11785 or HMPREF0650_RS03320 or HMPREF0650_RS04845 or HMPREF0650_RS06350

5. methylthioadenosine nucleosidase, EC 3.2.2.16
   5-Methylthioadenosine + H2O -> 5-Methylthio-D-ribose + Adenine  (cytoplasm)
   Genes: HMPREF0650_RS09965 and HMPREF0650_RS09965

Genes: HMPREF0650_RS01195, HMPREF0650_RS00905, HMPREF0650_RS11785, HMPREF0650_RS03320, HMPREF0650_RS04845, HMPREF0650_RS06350, HMPREF0650_RS09965

Subsystem: Arginine and proline metabolism